Geraniol degradation in Acaryochloris marina MBIC11017
Subsystem of Acaryochloris marina MBIC11017 (bernardnguyen/RetSynth), a genome-scale metabolic model of Acaryochloris marina MBIC11017. It holds 3 reactions and 1 gene.
The model file names no subsystems; reactions are grouped by the subsystem or pathway that their identifiers have in BiGG, VMH, KEGG or MetaCyc, so a group may be only a fragment of its pathway.

1. rxn07875, EC 1.2.1.-, 1.2.1.86
   H2O + NAD + Geranial ⇌ NADH + 2 H+ + Geranic acid  (cytosol)
   Genes: 329726_._14_._peg_._3193

2. rxn07876, EC 1.2.1.-
   H2O + NAD + (R)-(+)-Citronellal ⇌ NADH + 2 H+ + Citronellate  (cytosol)
   Genes: 329726_._14_._peg_._3193

3. rxn07885, EC 1.2.1.-
   H2O + NAD + (S)-(-)-Citronellal ⇌ NADH + 2 H+ + Citronellate  (cytosol)
   Genes: 329726_._14_._peg_._3193